AGORA2 Acinetobacter baumannii AB405E4: Cell wall biosynthesis
Organism: Acinetobacter baumannii AB405E4
34 reactions and 19 genes.

1. Ethanolamine ammonia-lyase (ETHAAL), EC 4.3.1.7
   Ethanolamine → Acetaldehyde + Ammonium  (cytosol)
   Genes: B822_RS0115340 or B822_RS0115345

2. glucosamine-1-phosphate N-acetyltransferase (G1PACT), EC 2.3.1.157
   Acetyl-CoA + D-Glucosamine 1-phosphate → N-Acetyl-D-glucosamine 1-phosphate + CoA + H+  (cytosol)
   Genes: 1222033.3.2367_5_4.peg

3. glutamine synthetase (uaaAgld) (GLNSP1), EC 6.3.1.2
   ATP + Ammonium + Undecaprenyl-diphospho-N-acetylmuramoyl-(N-acetylglucosamine)-L-alanyl-D-glutamyl-L-lysyl-D-alanyl-D-alanine → ADP + H+ + phosphate + Undecaprenyl-diphospho-N-acetylmuramoyl-(N-acetylglucosamine)-L-alanyl-D-glutaminyl-L-lysyl-D-alanyl-D-alanine  (cytosol)
   Genes: B822_RS0107610

4. 3-hydroxybutyryl-CoA dehydrogenase (HBCD), EC 1.1.1.157
   3-hydroxyadipyl-CoA + NAD+ → 2 H+ + NADH + 3-Oxoadipyl-CoA  (cytosol)

5. Hexadecanoyl(palmitoyl)-glycerol-3-phosphate O-acyltransferase (HDG3PACT)
   Glycerol 3-phosphate + fa6coa,Iso-C16:0 CoA Isohexadecanoyl-CoA ⇌ 1-hexadecanoyl-sn-glycerol 3-phosphate + CoA  (cytosol)
   Genes: B822_RS0104845

6. phosphoglucosamine mutase (PGAMT), EC 5.4.2.10
   D-Glucosamine 1-phosphate ⇌ D-Glucosamine 6-phosphate  (cytosol)
   Genes: 1222033.3.423_3.peg

7. Polyglycerol-phosphate alpha-glucosyltransferase (PGPGT)
   Prenol-45n teichoic acid + 45 UDPglucose ⇌ 45 H+ + Prenol-45n teichoic acid-glucose substituted + 45 UDP  (cytosol)
   Genes: B822_RS0110380 or B822_RS0109725

8. Stearoyl-glycerol-3-phosphate O-acyltransferase (SGAT)
   Glycerol 3-phosphate + Stearoyl-CoA (n-C18:0CoA) → 1-octadecanoyl-sn-glycerol 3-phosphate + CoA  (cytosol)
   Genes: B822_RS0104845

9. Tetradecanoyl-CoA(myristoyl)-glycerol-3-phosphate O-acyltransferase (TDG3PACT)
   Glycerol 3-phosphate + Tetradecanoyl-CoA (n-C14:0CoA) ⇌ 1-tetradecanoyl-sn-glycerol 3-phosphate + CoA  (cytosol)
   Genes: B822_RS0104845

10. DTDP-4-Dehydrorhamnose 3, 5-Epimerase (TDPDRE), EC 5.1.3.13
   dTDP-4-dehydro-6-deoxy-alpha-D-glucose(2-) → dTDP-4-dehydro-6-deoxy-L-mannose(2-)  (cytosol)

11. Myristoyl-lipoteichoic acid synthesis n=24 linked glucose substituted (TECA2S140)
   Myristoyllipoteichoic acid (n=24), linked, unsubstituted + 24 UDPglucose ⇌ 24 H+ + Myristoyllipoteichoic acid (n=24), linked, glucose substituted + 24 UDP  (cytosol)
   Genes: B822_RS0110380 or B822_RS0109725

12. Palmitoyl-lipoteichoic acid synthesis n=24 linked glucose substituted (TECA2S160)
   Palmitoyllipoteichoic acid (n=24), linked, unsubstituted + 24 UDPglucose ⇌ 24 H+ + Palmitoyllipoteichoic acid (n=24), linked, glucose substituted + 24 UDP  (cytosol)
   Genes: B822_RS0110380 or B822_RS0109725

13. Stearoyl-lipoteichoic acsd synthesis n=24 linked glucose substituted (TECA2S180)
   Stearoyllipoteichoic acid (n=24), linked, unsubstituted + 24 UDPglucose ⇌ 24 H+ + Stearoyllipoteichoic acid (n=24), linked, glucose substituted + 24 UDP  (cytosol)
   Genes: B822_RS0110380 or B822_RS0109725

14. Anteisopentadecanoyl-lipoteichoic acid synthesis n=24 linked glucose substituted (TECA2SAI15)
   Anteisopentadecanoyllipoteichoic acid (n=24), linked, unsubstituted + 24 UDPglucose ⇌ Anteisopentadecanoyllipoteichoic acid (n=24), linked, glucose substituted + 24 H+ + 24 UDP  (cytosol)
   Genes: B822_RS0110380 or B822_RS0109725

15. Anteisoheptadecanoyl-lipoteichoic acid synthesis n=24 linked glucose substituted (TECA2SAI17)
   Anteisoheptadecanoyllipoteichoic acid (n=24), linked, unsubstituted + 24 UDPglucose ⇌ Anteisoheptadecanoyllipoteichoic acid (n=24), linked, glucose substituted + 24 H+ + 24 UDP  (cytosol)
   Genes: B822_RS0110380 or B822_RS0109725

16. Isotetradecanoyl-lipoteichoic acid synthesis n=24 linked glucose substituted (TECA2SI14)
   Isotetradecanoyllipoteichoic acid (n=24), linked, unsubstituted + 24 UDPglucose ⇌ 24 H+ + Isotetradecanoyllipoteichoic acid (n=24), linked, glucose substituted + 24 UDP  (cytosol)
   Genes: B822_RS0109725 or B822_RS0110380

17. Isopentadecanoyl-lipoteichoic acid synthesis n=24 linked glucose substituted (TECA2SI15)
   Isopentadecanoyllipoteichoic acid (n=24), linked, unsubstituted + 24 UDPglucose ⇌ 24 H+ + Isopentadecanoyllipoteichoic acid (n=24), linked, glucose substituted + 24 UDP  (cytosol)
   Genes: B822_RS0110380 or B822_RS0109725

18. Isohexadecanoyl-lipoteichoic acid synthesis n=24 linked glucose substituted (TECA2SI16)
   Isohexadecanoyllipoteichoic acid (n=24), linked, unsubstituted + 24 UDPglucose ⇌ 24 H+ + Isohexadecanoyllipoteichoic acid (n=24), linked, glucose substituted + 24 UDP  (cytosol)
   Genes: B822_RS0109725 or B822_RS0110380

19. Isoheptadecanoyl-lipoteichoic acid synthesis n=24 linked glucose substituted (TECA2SI17)
   Isoheptadecanoyllipoteichoic acid (n=24), linked, unsubstituted + 24 UDPglucose ⇌ 24 H+ + Isoheptadecanoyllipoteichoic acid (n=24), linked, glucose substituted + 24 UDP  (cytosol)
   Genes: B822_RS0109725 or B822_RS0110380

20. UDP-N-acetylenolpyruvoylglucosamine reductase (UAPGR), EC 1.1.1.158
   H+ + NADPH + UDP-N-acetyl-3-O-(1-carboxyvinyl)-D-glucosamine → NADP+ + UDP-N-acetylmuramate  (cytosol)
   Genes: B822_RS0108025

21. UDP-N-acetylmuramoyl-L-alanine synthetase (UAMAS), EC 6.3.2.8
   L-alanine + ATP + UDP-N-acetylmuramate → ADP + H+ + phosphate + UDP-N-acetylmuramoyl-L-alanine  (cytosol)
   Genes: B822_RS0102190

22. UDP-N-acetylmuramoyl-L-alanyl-D-glutamate synthetase (UAMAGS), EC 6.3.2.9
   ATP + D-Glutamate + UDP-N-acetylmuramoyl-L-alanine → ADP + H+ + phosphate + UDP-N-acetylmuramoyl-L-alanyl-D-glutamate  (cytosol)
   Genes: B822_RS0106260

23. UDP-N-acetylmuramoyl-L-alanyl-D-glutamyl-meso-2,6-diaminopimelate synthetase (UAAGDS), EC 6.3.2.13
   meso-2,6-Diaminoheptanedioate + ATP + UDP-N-acetylmuramoyl-L-alanyl-D-glutamate → ADP + H+ + phosphate + UDP-N-acetylmuramoyl-L-alanyl-D-gamma-glutamyl-meso-2,6-diaminopimelate  (cytosol)
   Genes: B822_RS0107840

24. UDP-N-acetylmuramoyl-L-alanyl-D-glutamyl-meso-2,6-diaminopimeloyl-D-alanyl-D-alanine synthetase (UGMDDS), EC 6.3.2.15
   D-Alanyl-D-alanine + ATP + UDP-N-acetylmuramoyl-L-alanyl-D-gamma-glutamyl-meso-2,6-diaminopimelate → ADP + H+ + phosphate + UDP-N-acetylmuramoyl-L-alanyl-D-glutamyl-meso-2,6-diaminopimeloyl-D-alanyl-D-alanine  (cytosol)

25. phospho-N-acetylmuramoyl-pentapeptide-transferase (meso-2,6-diaminopimelate) (PAPPT3), EC 2.7.8.13
   Undecaprenyl phosphate + UDP-N-acetylmuramoyl-L-alanyl-D-glutamyl-meso-2,6-diaminopimeloyl-D-alanyl-D-alanine → Undecaprenyl-diphospho-N-acetylmuramoyl-L-alanyl-D-glutamyl-meso-2,6-diaminopimeloyl-D-alanyl-D-alanine + UMP  (cytosol)
   Genes: B822_RS0107830

26. UDP-N-acetylglucosamine-N-acetylmuramyl-(pentapeptide)pyrophosphoryl-undecaprenol N-acetylglucosamine transferase (UAGPT3), EC 2.4.1.227
   UDP-N-acetyl-alpha-D-glucosamine(2-) + Undecaprenyl-diphospho-N-acetylmuramoyl-L-alanyl-D-glutamyl-meso-2,6-diaminopimeloyl-D-alanyl-D-alanine → H+ + Undecaprenyl-diphospho-N-acetylmuramoyl-(N-acetylglucosamine)-L-ala-D-glu-meso-2,6-diaminopimeloyl-D-ala-D-ala + UDP  (cytosol)
   Genes: B822_RS0102195

27. glutamine synthetase (uaagmda) (GLNSP3), EC 6.3.1.2
   ATP + Ammonium + Undecaprenyl-diphospho-N-acetylmuramoyl-(N-acetylglucosamine)-L-ala-D-glu-meso-2,6-diaminopimeloyl-D-ala-D-ala → ADP + H+ + phosphate + Undecaprenyl-diphospho-N-acetylmuramoyl-(N-acetylglucosamine)-L-alanyl-D-glutaminyl-meso-2,6-diaminopimeloyl-D-alanyl-D-alanine  (cytosol)
   Genes: B822_RS0107610

28. Peptidoglycan subunit synthesis (PEPGLY)
   Peptidoglycan polymer (n-1 subunits) + H+ + Undecaprenyl-diphospho-N-acetylmuramoyl-(N-acetylglucosamine)-L-ala-D-glu-meso-2,6-diaminopimeloyl-D-ala-D-ala → Peptidoglycan polymer (n subunits) + CO2 + Undecaprenyl diphosphate  (cytosol)
   Genes: B822_RS0102645 or B822_RS0107815

29. undecaprenyl-diphosphatase (UDCPDP), EC 3.6.1.27
   H2O + Undecaprenyl diphosphate → H+ + phosphate + Undecaprenyl phosphate  (cytosol)
   Genes: B822_RS0114020

30. phospho-N-acetylmuramoyl-pentapeptide-transferase (gamma-glutamate) (PAPPT2), EC 2.7.8.13
   UDP-N-acetylmuramoyl-L-alanyl-gamma-D-glutamyl-L-lysyl-D-alanyl-D-alanine + Undecaprenyl phosphate → Undecaprenyl-diphospho-N-acetylmuramoyl-L-alanyl-gamma-D-glutamyl-L-lysyl-D-alanyl-D-alanine + UMP  (cytosol)
   Genes: B822_RS0107830

31. UDP-N-acetylglucosamine-N-acetylmuramyl-(pentapeptide)pyrophosphoryl-undecaprenol N-acetylglucosamine transferase (UAGPT2), EC 2.4.1.227
   Undecaprenyl-diphospho-N-acetylmuramoyl-L-alanyl-gamma-D-glutamyl-L-lysyl-D-alanyl-D-alanine + UDP-N-acetyl-alpha-D-glucosamine(2-) → H+ + Undecaprenyl-diphospho-N-acetylmuramoyl-(N-acetylglucosamine)-L-alanyl-gamma-D-glutamyl-L-lysyl-D-alanyl-D-alanine + UDP  (cytosol)
   Genes: B822_RS0102195

32. glutamine synthetase (uaaGgla) (GLNSP2), EC 6.3.1.2
   ATP + Ammonium + Undecaprenyl-diphospho-N-acetylmuramoyl-(N-acetylglucosamine)-L-alanyl-gamma-D-glutamyl-L-lysyl-D-alanyl-D-alanine → ADP + H+ + phosphate + Undecaprenyl-diphospho-N-acetylmuramoyl-(N-acetylglucosamine)-L-alanyl-D-isoglutaminyl-L-lysyl-D-alanyl-D-alanine  (cytosol)
   Genes: B822_RS0107610

33. Undecaprenyl diphosphate synthase (UDCPDPS), EC 2.5.1.31
   Farnesyl diphosphate + 8 Isopentenyl diphosphate → 8 Diphosphate + Undecaprenyl diphosphate  (cytosol)
   Genes: B822_RS0107365

34. URFGTT, EC 2.1.1.-
   2-Octaprenyl-6-methoxy-1,4-benzoquinone + S-Adenosyl-L-methionine → 2-Octaprenyl-3-methyl-6-methoxy-1,4-benzoquinone + S-Adenosyl-L-homocysteine + H+  (cytosol)
   Genes: 1222033.3.1012_13.peg